One subsystem of miBC2022_Pumilibacter_muris_CLA_AA_M08-draft (thh32/MiMiC2), a genome-scale metabolic model of an organism or community that the file does not name: 29 reactions and 2 genes.

reaction | equation | compartment | EC | gene rule | PMID
2,5-dioxopentanoate:NADP+ 5-oxidoreductase | H2O + NADP + 2,5-Dioxopentanoate <=> 2 H+ + 2-Oxoglutarate + NADPH | cytosol | 1.2.1.3, 1.1.1.70 | NODE_4_length_220726_cov_371.739609_109329_111899 | -
Acetaldehyde:NAD+ oxidoreductase | H2O + NAD + Acetaldehyde => 2 H+ + NADH + Acetate | cytosol | 1.2.1.3, 1.1.1.70 | NODE_4_length_220726_cov_371.739609_109329_111899 | -
Acetate:CoA ligase (AMP-forming) | ATP + CoA + Acetate => H+ + AMP + PPi + Acetyl-CoA | cytosol | 6.2.1.1 | NODE_11_length_57146_cov_369.013037_50611_49013 | -
ATP:acetate adenylyltransferase | ATP + Acetate => PPi + Acetyl adenylate | cytosol | 6.2.1.1 | NODE_11_length_57146_cov_369.013037_50611_49013 | -
acetyl adenylate:CoA acetyltransferase | CoA + Acetyl adenylate => H+ + AMP + Acetyl-CoA | cytosol | 6.2.1.1 | NODE_11_length_57146_cov_369.013037_50611_49013 | -
3-aminopropanal:NAD+ oxidoreductase | 2 H+ + NADH + beta-Alanine <=> H2O + NAD + 3-Aminopropanal | cytosol | 1.2.1.3, 1.1.1.70 | NODE_4_length_220726_cov_371.739609_109329_111899 | -
D-Glyceraldehyde:NAD+ oxidoreductase | H2O + NAD + D-Glyceraldehyde => 2 H+ + NADH + Glycerate | cytosol | 1.2.1.3, 1.1.1.70 | NODE_4_length_220726_cov_371.739609_109329_111899 | -
4-Aminobutyraldehyde:NAD+ oxidoreductase | H2O + NADP + 4-Aminobutanal => 2 H+ + NADPH + GABA | cytosol | 1.2.1.3, 1.1.1.70 | NODE_4_length_220726_cov_371.739609_109329_111899 | -
Propane-1,3-diol:NAD+ 1-oxidoreductase | H+ + NADH + Propanal <=> NAD + Optal | cytosol | 1.1.1.202 | NODE_4_length_220726_cov_371.739609_109329_111899 | -
4-aminobutanal:NAD+ 1-oxidoreductase | H2O + NAD + 4-Aminobutanal => 2 H+ + NADH + GABA | cytosol | 1.2.1.3, 1.1.1.70 | NODE_4_length_220726_cov_371.739609_109329_111899 | -
Indole-3-acetaldehyde:NAD+ oxidoreductase | H2O + NAD + Indoleacetaldehyde <=> 2 H+ + NADH + Indoleacetate | cytosol | 1.2.1.3, 1.1.1.70 | NODE_4_length_220726_cov_371.739609_109329_111899 | -
2-Propyn-1-al:NAD+ oxidoreductase | H2O + NAD + 2-Propyn-1-al <=> 2 H+ + NADH + Propynoate | cytosol | 1.2.1.3, 1.1.1.70 | NODE_4_length_220726_cov_371.739609_109329_111899 | -
D-Glucuronolactone:NAD+ oxidoreductase | 2 H2O + NAD + Glucurone => 3 H+ + NADH + D-Glucarate | cytosol | 1.2.1.3, 1.1.1.70 | NODE_4_length_220726_cov_371.739609_109329_111899 | -
4-Trimethylammoniobutanal:NAD+ 1-oxidoreductase | H2O + NAD + 4-Trimethylammoniobutanal <=> 2 H+ + NADH + gamma-butyrobetaine | cytosol | 1.2.1.3, 1.1.1.70 | NODE_4_length_220726_cov_371.739609_109329_111899 | -
3,4-Dihydroxyphenylacetaldehyde:NAD+ oxidoreductase | H2O + NAD + Protocatechuatealdehyde <=> 2 H+ + NADH + Homoprotocatechuate | cytosol | 1.2.1.3, 1.1.1.70 | NODE_4_length_220726_cov_371.739609_109329_111899 | -
(S)-Methylmalonate semialdehyde:NAD+ oxidoreductase | H2O + NAD + 3-Oxo-2-methylpropanoate <=> 2 H+ + NADH + Methylmalonate | cytosol | 1.2.1.3, 1.1.1.70 | NODE_4_length_220726_cov_371.739609_109329_111899 | -
Imidazole acetaldehyde:NAD+ oxidoreductase | H2O + NAD + Imidazole acetaldehyde <=> 2 H+ + NADH + 4-Imidazoleacetate | cytosol | 1.2.1.3, 1.1.1.70 | NODE_4_length_220726_cov_371.739609_109329_111899 | -
3alpha,7alpha-Dihydroxy-5beta-cholestan-26-al:NAD+ oxidoreductase | H2O + NAD + 3alpha,7alpha-Dihydroxy-5beta-cholestan-26-al <=> 2 H+ + NADH + 3alpha,7alpha-Dihydroxy-5beta-cholestanate | cytosol | 1.2.1.3, 1.1.1.70 | NODE_4_length_220726_cov_371.739609_109329_111899 | -
3,4-Dihydroxymandelaldehyde:NAD+ oxidoreductase | H2O + NAD + 3,4-Dihydroxymandelaldehyde <=> 2 H+ + NADH + Dihydroxymandelic acid | cytosol | 1.2.1.3, 1.1.1.70 | NODE_4_length_220726_cov_371.739609_109329_111899 | -
3-Methoxy-4-hydroxyphenylglycolaldehyde:NAD+ oxidoreductase | H2O + NAD + 3-Methoxy-4-hydroxyphenylglycolaldehyde <=> 2 H+ + NADH + Vanillylmandelic acid | cytosol | 1.2.1.3, 1.1.1.70 | NODE_4_length_220726_cov_371.739609_109329_111899 | -
5-Hydroxyindoleacetaldehyde:NAD+ oxidoreductase | H2O + NAD + 5-Hydroxyindoleacetaldehyde <=> 2 H+ + NADH + 5-Hydroxyindoleacetate | cytosol | 1.2.1.3, 1.1.1.70 | NODE_4_length_220726_cov_371.739609_109329_111899 | -
N4-Acetylaminobutanal:NAD+ oxidoreductase | H2O + NAD + N4-Acetylaminobutanal <=> 2 H+ + NADH + 4-Acetamidobutanoate | cytosol | 1.2.1.3, 1.1.1.70 | NODE_4_length_220726_cov_371.739609_109329_111899 | -
Chloroacetaldehyde:NAD+ oxidoreductase | H2O + NAD + 2-Chloroethanal <=> 2 H+ + NADH + Chloroacetic acid | cytosol | 1.2.1.3, 1.1.1.70 | NODE_4_length_220726_cov_371.739609_109329_111899 | -
Aldehyde:NAD+ oxidoreductase | H2O + NAD + Perillaldehyde <=> 2 H+ + NADH + Perillic acid | cytosol | 1.2.1.3, 1.1.1.70 | NODE_4_length_220726_cov_371.739609_109329_111899 | -
1-octanal dehydrogenase (NAD+) | H2O + NAD + octanal <=> 2 H+ + NADH + octanoate | cytosol | 1.2.1.3, 1.1.1.70 | NODE_4_length_220726_cov_371.739609_109329_111899 | -
fatty aldehyde dehydrogenase | H2O + NAD + 1-Octanal <=> 2 H+ + NADH + octanoate | cytosol | 1.2.1.3, 1.1.1.70 | NODE_4_length_220726_cov_371.739609_109329_111899 | -
aldehyde dehydrogenase, putative / antiquitin, putative | H2O + NADP + Acetaldehyde => 2 H+ + NADPH + Acetate | cytosol | 1.2.1.3, 1.1.1.70 | NODE_4_length_220726_cov_371.739609_109329_111899 | -
3-Butyn-1-al:NAD+ oxidoreductase | H2O + NAD + 3-Butyn-1-al <=> 2 H+ + NADH + 3-Butynoate | cytosol | 1.2.1.3, 1.1.1.70 | NODE_4_length_220726_cov_371.739609_109329_111899 | -
ALDEHYDE DEHYDROGENASE | H2O + NAD + 2-Oxopropanal => Pyruvate + 2 H+ + NADH | cytosol | 1.2.1.3, 1.1.1.70 | NODE_4_length_220726_cov_371.739609_109329_111899 | -

Subsystem: ethanol degradation II